Cardiolipin Biosynthesis CL(i-13:0/15:0/15:0/16:0) (SMP0232622)

Organism: Homo sapiens
Category: Metabolite Pathway / Metabolic

Summary
Cardiolipin (CL) is an important component of the inner mitochondrial membrane where it constitutes about 20% of the total lipid composition. It is essential for the optimal function of numerous enzymes that are involved in mitochondrial energy metabolism (Wikipedia). Cardiolipin biosynthesis occurs mainly in the mitochondria, but there also exists an alternative synthesis route for CDP-diacylglycerol that takes place in the endoplasmic reticulum. This second route may supplement this pathway. All membrane-localized enzymes are coloured dark green in the image. First, dihydroxyacetone phosphate (or glycerone phosphate) from glycolysis is used by the cytosolic enzyme glycerol-3-phosphate dehydrogenase [NAD(+)] to synthesize sn-glycerol 3-phosphate. Second, the mitochondrial outer membrane enzyme glycerol-3-phosphate acyltransferase esterifies an acyl-group to the sn-1 position of sn-glycerol 3-phosphate to form 1-acyl-sn-glycerol 3-phosphate (lysophosphatidic acid or LPA). Third, the enzyme 1-acyl-sn-glycerol-3-phosphate acyltransferase converts LPA into phosphatidic acid (PA or 1,2-diacyl-sn-glycerol 3-phosphate) by esterifying an acyl-group to the sn-2 position of the glycerol backbone. PA is then transferred to the inner mitochondrial membrane to continue cardiolipin synthesis. Fourth, magnesium-dependent phosphatidate cytidylyltransferase catalyzes the conversion of PA into CDP-diacylglycerol. Fifth, CDP-diacylglycerol--glycerol-3-phosphate 3-phosphatidyltransferase synthesizes phosphatidylglycerophosphate (PGP). Sixth, phosphatidylglycerophosphatase and protein-tyrosine phosphatase dephosphorylates PGP to form phosphatidylglycerol (PG). Last, cardiolipin synthase catalyzes the synthesis of cardiolipin by transferring a phosphatidyl group from a second CDP-diacylglycerol to PG. It requires a divalent metal cation cofactor.

Reactions among these elements
1. Dihydroxyacetone phosphate + NADH => Glycerol 3-phosphate + NAD; catalysed by Glycerol-3-phosphate dehydrogenase [NAD(+)], cytoplasmic (GPD1)
2. Isotridecanoyl-CoA + Glycerol 3-phosphate => Coenzyme A + LysoPA(i-13:0/0:0); catalysed by Glycerol-3-phosphate acyltransferase (GPAM)

Proteins
Glycerol-3-phosphate dehydrogenase [NAD(+)], cytoplasmic (GPD1, P21695); 1-Acyl-sn-glycerol-3-phosphate acyltransferase epsilon (AGPAT5, Q9NUQ2); Phosphatidate cytidylyltransferase 2 (CDS2, O95674); CDP-diacylglycerol--glycerol-3-phosphate 3-phosphatidyltransferase, mitochondrial (PGS1, Q32NB8); Phosphatidylglycerophosphatase and protein-tyrosine phosphatase 1 (PTPMT1, Q8WUK0); Cardiolipin synthase (CRLS1, Q9UJA2); Glycerol-3-phosphate acyltransferase

Genes in the diagram
GPAM

Metabolites
CDP-DG(15:0/16:0); Coenzyme A; Cytidine monophosphate; Cytidine triphosphate; Dihydroxyacetone phosphate; Glycerol 3-phosphate; Hydrogen Ion; Isotridecanoyl-CoA; LysoPA(i-13:0/0:0); NAD; NADH; Pentadecanoyl-CoA; PG(16:0/16:0); Phosphate; Pyrophosphate; Water

References
PMID 16678169, PMID 21173190, PMID 22409430, PMID 16460752, PMID 24549054, PMID 7772607, PMID 14702039, PMID 17974005